SRR9205718.asm1 (Gibbons-Lab/2021_microbiome_course_data): Threonine and Lysine Metabolism
Organism: an organism or community that the file does not name
15 reactions and 22 genes.
The model file names no subsystems; reactions are grouped by the subsystem or pathway that their identifiers have in BiGG, VMH, KEGG or MetaCyc, so a group may be only a fragment of its pathway.

1. Aspartate kinase (ASPK), EC 2.7.2.4
   L-Aspartate + ATP <-> 4-Phospho-L-aspartate + ADP  (cytosol)
   Genes: k141_158_6 or k141_41_20
   Rhea 23776, 23777; KEGG R00480; MetaNetX MNXR96085

2. Aspartate-semialdehyde dehydrogenase (ASAD), EC 1.2.1.11
   L-Aspartate 4-semialdehyde + NADP+ + Phosphate <-> 4-Phospho-L-aspartate + H+ + NADPH  (cytosol)
   Genes: k141_67_147
   Rhea 24284, 24285; KEGG R02291; MetaNetX MNXR96039

3. L-allo-threonine dehydrogenase (ATHRDHr), EC 1.1.1.381
   L-Allo-threonine + NADP+ <-> L-2-Amino-3-oxobutanoate + H+ + NADPH  (cytosol)
   Genes: k141_34_31
   Rhea 30055, 30056; KEGG R10851; MetaNetX MNXR96121

4. Homoserine dehydrogenase (NADPH) (HSDy), EC 1.1.1.3
   L-Homoserine + NADP+ <-> L-Aspartate 4-semialdehyde + H+ + NADPH  (cytosol)
   Genes: k141_158_6
   Rhea 15761, 15762; KEGG R01775; MetaNetX MNXR100734

5. Dihydrodipicolinate synthase (DHDPS)
   L-Aspartate 4-semialdehyde + Pyruvate -> 2,3-Dihydrodipicolinate + 2 H2O + H+  (cytosol)
   Genes: k141_131_4
   Rhea 14845, 14846; MetaNetX MNXR125801

6. Dihydrodipicolinate reductase (NADPH) (DHDPRy), EC 1.3.1.26
   2,3-Dihydrodipicolinate + H+ + NADPH -> NADP+ + 2,3,4,5-Tetrahydrodipicolinate  (cytosol)
   Genes: k141_152_53
   MetaNetX MNXR134418

7. Tetrahydrodipicolinate succinylase (THDPS), EC 2.3.1.117
   H2O + Succinyl-CoA + 2,3,4,5-Tetrahydrodipicolinate -> CoA + N-Succinyl-2-L-amino-6-oxoheptanedioate  (cytosol)
   Genes: k141_23_59 or k141_41_130
   Rhea 17325, 17326; KEGG R04365; MetaNetX MNXR104806

8. Succinyldiaminopimelate transaminase (SDPTA), EC 2.6.1.17
   2-Oxoglutarate + N-Succinyl-LL-2,6-diaminoheptanedioate <-> L-Glutamate + N-Succinyl-2-L-amino-6-oxoheptanedioate  (cytosol)
   Genes: k141_158_23 or k141_164_280 or k141_40_100 or k141_67_272 or k141_84_6 or k141_93_108
   Rhea 11960, 11961; KEGG R04475; MetaNetX MNXR104301

9. Succinyl-diaminopimelate desuccinylase (SDPDS), EC 3.5.1.18
   H2O + N-Succinyl-LL-2,6-diaminoheptanedioate -> LL-2,6-Diaminoheptanedioate + Succinate  (cytosol)
   Genes: k141_43_150
   Rhea 22608, 22609; KEGG R02734; MetaNetX MNXR104300

10. Diaminopimelate epimerase (DAPE), EC 5.1.1.7
   LL-2,6-Diaminoheptanedioate <-> Meso-2,6-Diaminoheptanedioate  (cytosol)
   Genes: k141_122_104
   Rhea 15393, 15394; KEGG R02735; MetaNetX MNXR97143

11. Diaminopimelate decarboxylase (DAPDC), EC 4.1.1.20
   Meso-2,6-Diaminoheptanedioate + H+ -> CO2 + L-Lysine  (cytosol)
   Genes: k141_41_19
   Rhea 15101, 15102; KEGG R00451; MetaNetX MNXR97141

12. Lysine decarboxylase (LYSDC), EC 4.1.1.18
   H+ + L-Lysine -> 1,5-Diaminopentane + CO2  (cytosol)
   Genes: k141_157_66
   Rhea 22352, 22353; KEGG R00462; MetaNetX MNXR101256

13. L-allo-Threonine Aldolase (THRA2)
   L-Allo-threonine -> Acetaldehyde + Glycine  (cytosol)
   Genes: k141_122_347 or k141_171_59

14. Threonine synthase (THRS), EC 4.2.3.1
   H2O + O-Phospho-L-homoserine -> Phosphate + L-Threonine  (cytosol)
   Genes: k141_158_8
   Rhea 10840, 10841; KEGG R01466; MetaNetX MNXR104846

15. Threonine aldolase (THRA), EC 4.1.2.48, 4.1.2.5
   L-Threonine -> Acetaldehyde + Glycine  (cytosol)
   Genes: k141_122_347 or k141_171_59 or k141_24_4
   Rhea 19625, 19626; KEGG R00751; MetaNetX MNXR104833

Genes: k141_67_147, k141_158_6, k141_41_20, k141_34_31, k141_41_19, k141_122_104, k141_152_53, k141_131_4, k141_157_66, k141_43_150, k141_158_23, k141_164_280, k141_40_100, k141_67_272, k141_84_6, k141_93_108, k141_23_59, k141_41_130, k141_122_347, k141_171_59, k141_24_4, k141_158_8